Organism: Rattus norvegicus
Category: Metabolic

## Summary
A triglyceride (TG, triacylglycerol, TAG, or triacylglyceride) is an ester derived from glycerol and three fatty acids. Triglycerides are the main constituents of body fat in humans and other animals, as well as vegetable fat. They are also present in the blood to enable the bidirectional transference of adipose fat and blood glucose from the liver, and are a major component of human skin oils (Wikipedia). De novo biosynthesis of triglycerides is also known as the phosphatidic acid pathway, and it is mainly associated with the liver and adipose tissue. All membrane-localized enzymes are coloured dark green in the image. First, dihydroxyacetone phosphate (or glycerone phosphate) from glycolysis is used by the cytosolic enzyme glycerol-3-phosphate dehydrogenase [NAD(+)] to synthesize sn-glycerol 3-phosphate. Second, the mitochondrial outer membrane enzyme glycerol-3-phosphate acyltransferase esterifies an acyl-group to the sn-1 position of sn-glycerol 3-phosphate to form 1-acyl-sn-glycerol 3-phosphate (lysophosphatidic acid or LPA). The next three steps are localized to the endoplasmic reticulum membrane. The enzyme 1-acyl-sn-glycerol-3-phosphate acyltransferase converts LPA into phosphatidic acid (1,2-diacyl-sn-glycerol 3-phosphate) by esterifying an acyl-group to the sn-2 position of the glycerol backbone. Next, magnesium-dependent phosphatidate phosphatase catalyzes the conversion of phosphatidic acid into diacylglycerol. Last, the enzyme diacylglycerol O-acyltransferase synthesizes triacylglycerol from diacylglycerol and a fatty acyl-CoA.

## Proteins
Glycerol-3-phosphate dehydrogenase [NAD(+)] (Gpd1l, D3ZAP9); Glycerol-3-phosphate acyltransferase 2, mitochondrial (Gpat2, D3ZI76); 1-acylglycerol-3-phosphate O-acyltransferase 1; Lipin 2; Diacylglycerol O-acyltransferase 1 (Dgat1, Q9ERM3)

## Metabolites
Adrenoyl-CoA; Coenzyme A; DG(18:0/18:2(9Z,12Z)/0:0); Dihydroxyacetone phosphate; Glycerol 3-phosphate; Hydrogen Ion; LPA(18:0/0:0); Linoleoyl-CoA; NAD; NADH; PA(18:0/18:2(9Z,12Z)); Phosphate; Stearoyl-CoA; TG(18:0/18:2(9Z,12Z)/22:4(7Z,10Z,13Z,16Z)); Water

## Reactions
1. NADH + Dihydroxyacetone phosphate + Hydrogen Ion => NAD + Glycerol 3-phosphate; catalyst: Glycerol-3-phosphate dehydrogenase [NAD(+)], cytoplasmic (Gpd1l)
2. Stearoyl-CoA + Glycerol 3-phosphate => Coenzyme A + LPA(18:0/0:0); catalyst: Glycerol-3-phosphate acyltransferase 2, mitochondrial (Gpat2)
3. Transport: LPA(18:0/0:0) [Mitochondrial Outer Membrane] => LPA(18:0/0:0) [Endoplasmic Reticulum Membrane]
4. Linoleoyl-CoA + LPA(18:0/0:0) => Coenzyme A + PA(18:0/18:2(9Z,12Z)); catalyst: 1-acylglycerol-3-phosphate O-acyltransferase 1
5. Water + PA(18:0/18:2(9Z,12Z)) => DG(18:0/18:2(9Z,12Z)/0:0) + Phosphate; catalyst: Lipin 2
6. DG(18:0/18:2(9Z,12Z)/0:0) + Adrenoyl-CoA => Coenzyme A + TG(18:0/18:2(9Z,12Z)/22:4(7Z,10Z,13Z,16Z)); catalyst: Diacylglycerol O-acyltransferase (Dgat1)

## Linked pathways
Glycolysis via Dihydroxyacetone phosphate

Pathway: De Novo Triacylglycerol Biosynthesis TG(18:0/18:2(9Z,12Z)/22:4(7Z,10Z,13Z,16Z)) (SMP0089899, PW090919)